Aminobenzoate degradation in Methylobacterium radiotolerans
Subsystem of Methylobacterium_SEED_model (roschlec/phdproject), a genome-scale metabolic model of Methylobacterium radiotolerans. It holds 3 reactions and 5 genes.
The model file names no subsystems; reactions are grouped by the subsystem or pathway that their identifiers have in BiGG, VMH, KEGG or MetaCyc, so a group may be only a fragment of its pathway.

1. Acylamide aminohydrolase, EC 3.5.1.4
   H2O + Benzamide -> NH3 + Benzoate  (cytosol_0)
   Genes: fig|6666666.295457.peg.5382 or fig|6666666.295457.peg.4334

2. 4-Nitrophenyl phosphate phosphohydrolase, EC 3.1.3.1, 3.1.3.2, 3.1.3.41
   H2O + 4-Nitrophenyl phosphate -> Phosphate + PNP  (cytosol_0)
   Genes: fig|6666666.295457.peg.2517

3. 4 hydroxybenzoate carboxy lyase phenol forming, EC 4.1.1.61
   H+ + 4-Hydroxybenzoate <-> CO2 + Phenol  (cytosol_0)
   Genes: fig|6666666.295457.peg.342 or fig|6666666.295457.peg.1016